One subsystem of Lactobacillus plantarum strain Nizo3894 (Tjmoutinho/Lactobacillus), a genome-scale metabolic model of Lactiplantibacillus plantarum: 7 reactions and 4 genes.
The model file names no subsystems; reactions are grouped by the subsystem or pathway that their identifiers have in BiGG, VMH, KEGG or MetaCyc, so a group may be only a fragment of its pathway.

reaction | equation | compartment | EC | gene rule | PMID
N6-Acetyl-LL-2,6-diaminoheptanedioate amidohydrolase | H2O + N-acetyl-LL-2,6-diaminopimelate ⇌ Acetate + LL-2,6-Diaminopimelate | cytosol | 3.5.1.47 | 1590_._223_._peg_._728 | -
LL-2,6-Diaminoheptanedioate 2-epimerase | LL-2,6-Diaminopimelate ⇌ meso-2,6-Diaminopimelate | cytosol | 5.1.1.7 | 1590_._223_._peg_._671 | -
meso-2,6-diaminoheptanedioate carboxy-lyase (L-lysine-forming) | H+ + meso-2,6-Diaminopimelate ⇌ CO2 + L-Lysine | cytosol | 4.1.1.20 | 1590_._223_._peg_._1299 | -
UDP-N-acetylmuramoyl-L-alanyl-D-glutamate:(L)-meso-2,6-diaminoheptanedioate gamma-ligase (ADP-forming) | ATP + meso-2,6-Diaminopimelate + UDP-N-acetylmuramoyl-L-alanyl-D-glutamate → ADP + Phosphate + H+ + UDP-N-acetylmuramoyl-L-alanyl-D-gamma-glutamyl-meso-2-6-diaminopimelate | cytosol | 6.3.2.13 | - | -
UDP-N-acetylmuramoyl-L-alanyl-D-glutamyl-meso-2,6-diaminoheptanedioate:D-alanyl-D-alanine ligase(ADP-forming) | ATP + Ala-Ala + UDP-N-acetylmuramoyl-L-alanyl-D-gamma-glutamyl-meso-2-6-diaminopimelate → ADP + Phosphate + H+ + UDP-N-acetylmuramoyl-L-alanyl-D-glutamyl-6-carboxy-L-lysyl-D-alanyl- D-alanine | cytosol | 6.3.2.10, 6.3.2.15 | - | -
rxn03012 | L-2-Amino-6-oxopimelate → H2O + H+ + tetrahydrodipicolinate | cytosol | 3.5.99.- | - | -
Acetyl-CoA:L-2,3,4,5-tetrahydrodipicolinate N2-acetyltransferase | H2O + Acetyl-CoA + tetrahydrodipicolinate ⇌ CoA + L-2-Acetamido-6-oxopimelate | cytosol | 2.3.1.89 | 1590_._223_._peg_._727 | -

Genes: 1590_._223_._peg_._727, 1590_._223_._peg_._671, 1590_._223_._peg_._728, 1590_._223_._peg_._1299

Subsystem: Lysine biosynthesis